AGORA2 Pseudomonas putida LS46: Vitamin B6 metabolism
Organism: Pseudomonas putida LS46
13 reactions and 15 genes.
Reactions are grouped by the subsystem they have in other AGORA2 strains.

- D-Erythrose 4-phosphate + Water + Nicotinamide adenine dinucleotide <=> 4-Phospho-D-erythronate + 2 proton + Nicotinamide adenine dinucleotide - reduced in the cytoplasm. Erythrose 4-phosphate dehydrogenase (EC 1.2.1.72), encoded by 1193146.3.4149.peg.
- 4-Phospho-D-erythronate + Nicotinamide adenine dinucleotide <=> proton + Nicotinamide adenine dinucleotide - reduced + 2-Oxo-3-hydroxy-4-phosphobutanoate in the cytoplasm. Erythronate 4-phosphate (4per) dehydrogenase (EC 1.1.1.290), encoded by 1193146.3.1010_4.peg or 1193146.3.1550_4.peg or 1193146.3.1945_3.peg or 1193146.3.3889_4.peg or 1193146.3.4408_4.peg or 1193146.3.5124_4.peg.
- L-glutamate + 2-Oxo-3-hydroxy-4-phosphobutanoate <=> 2-Oxoglutarate + O-Phospho-4-hydroxy-L-threonine in the cytoplasm. O-Phospho-4-hydroxy-L-threonine:2-oxoglutarate aminotransferase (EC 2.6.1.52), encoded by 1193146.3.2264.peg.
- Water + O-Phospho-4-hydroxy-L-threonine => 4-Hydroxy-L-threonine + hydrogenphosphate in the cytoplasm. 4-Hydroxy-L-threonine synthase (EC 4.2.3.1), encoded by PPUTLS46_RS14160.
- Nicotinamide adenine dinucleotide + O-Phospho-4-hydroxy-L-threonine <=> 2-Amino-3-oxo-4-phosphonooxybutyrate + proton + Nicotinamide adenine dinucleotide - reduced in the cytoplasm. NAD-dependent threonine 4-phosphate dehydrogenase (EC 1.1.1.262), encoded by 1193146.3.4768_6.peg.
- 3-Amino-2-oxopropyl phosphate + 1-deoxy-D-xylulose 5-phosphate => 2 Water + proton + Pyridoxine 5-phosphate + hydrogenphosphate in the cytoplasm. pyridoxine 5-phosphate synthase (EC 2.6.99.2), encoded by 1193146.3.2551.peg.
- O2 + Pyridoxine 5-phosphate => Hydrogen peroxide + Pyridoxal 5-phosphate in the cytoplasm. Pyridoxine 5-Phosphate Oxidase (EC 1.4.3.5), encoded by 1193146.3.4031.peg.
- Nicotinamide adenine dinucleotide + Pyridoxine 5-phosphate => proton + Nicotinamide adenine dinucleotide - reduced + Pyridoxal 5-phosphate in the cytoplasm. pyridoxine 5-phosphate oxidase (anaerboic (EC 1.4.3.5), no gene assigned.
- Glyceraldehyde 3-phosphate + L-glutamine + D-ribulose 5-phosphate(2-) => L-glutamate + 3 Water + proton + hydrogenphosphate + Pyridoxal 5-phosphate in the cytoplasm. Pyridoxine biosynthesis glutamine amidotransferase (EC 2.4.2.-), no gene assigned.
- ATP + Pyridoxamine => ADP + proton + Pyridoxamine 5-phosphate in the cytoplasm. Pyridoxamine Kinase (EC 2.7.1.35), encoded by PPUTLS46_RS16750.
- Water + O2 + Pyridoxamine 5-phosphate => Hydrogen peroxide + Ammonium + Pyridoxal 5-phosphate in the cytoplasm. Pyridoxamine 5-Phosphate Oxidase (EC 1.4.3.5), encoded by PPUTLS46_RS21790.
- ATP + Pyridoxal => ADP + proton + Pyridoxal 5-phosphate in the cytoplasm. Pyridoxal Kinase (EC 2.7.1.35), encoded by 1193146.3.2992_11.peg.
- ATP + Pyridoxine => ADP + proton + Pyridoxine 5-phosphate in the cytoplasm. Pyridoxine Kinase (EC 2.7.1.35), encoded by PPUTLS46_RS16750.

Genes: PPUTLS46_RS14160, 1193146.3.4149.peg, 1193146.3.2264.peg, 1193146.3.4031.peg, 1193146.3.2551.peg, 1193146.3.1010_4.peg, 1193146.3.1550_4.peg, 1193146.3.1945_3.peg, 1193146.3.3889_4.peg, 1193146.3.4408_4.peg, 1193146.3.5124_4.peg, 1193146.3.4768_6.peg, PPUTLS46_RS21790, PPUTLS46_RS16750, 1193146.3.2992_11.peg